Sulfur relay system - Yersinia pestis PBM19
KEGG pathway ypw04122
Organism: Yersinia pestis PBM19 (Prokaryotes > Bacteria > Enterobacteria > Yersinia)
Genes are placed on KEGG's reference pathway by orthology. The organism may not use every step.
Class: Genetic Information Processing > Folding, sorting and degradation

[Interactions and regulation (reference wiring, genes placed by orthology)]
- iscS/CH59_3982 [iscS] activates CH59_649 [TST].
- iscS/CH59_3982 [iscS] activates tusA.
- tusA activates tusD.
- tusD activates tusC and tusE.
- tusE activates trmU by binding.
- moaD binds moeB.
- moaD activates moaE.
- iscS/CH59_3982 [iscS] activates moeB.
- dsrH activates tusC.
- iscS/CH59_3982 [iscS] activates thiI.
- thiI binds CH59_1664 [thiF].
- thiS activates CH59_1664 [thiF].

[Genes]
- iscS (CH59_3176): cysteine desulfurase IscS [K04487; EC 2.8.1.7]
- CH59_3982: beta-eliminating lyase family protein [K04487; EC 2.8.1.7]
- CH59_649: rhodanese-like domain protein [K01011; EC 2.8.1.1, 2.8.1.2]
- tusA (CH59_1756): sulfurtransferase tusA [K04085; EC 2.8.1.-]
- dsrH (CH59_2291): sulfur relay protein TusB/DsrH [K07237]
- tusC (CH59_2290): sulfur relay protein TusC/DsrF [K07236]
- tusD (CH59_2289): sulfurtransferase tusD [K07235; EC 2.8.1.-]
- tusE (CH59_394): sulfur relay, TusE/DsrC/DsvC family protein [K11179; EC 2.8.1.-]
- trmU (CH59_199): tRNA (5-methylaminomethyl-2-thiouridylate)-methyltransferase [K00566; EC 2.8.1.13]
- moaE (CH59_683): molybdopterin synthase catalytic subunit [K03635; EC 2.8.1.12]
- moaA (CH59_686): molybdenum cofactor biosynthesis protein A [K03639; EC 4.1.99.22]
- moaD (CH59_684): molybdopterin converting factor, subunit 1 [K03636]
- moeB (CH59_344): molybdopterin synthase sulfurylase MoeB [K21029; EC 2.7.7.80]
- moaC (CH59_685): molybdenum cofactor biosynthesis protein C [K03637; EC 4.6.1.17]
- mog (CH59_1395): molybdopterin adenylyltransferase [K03831; EC 2.7.7.75]
- thiI (CH59_2886): tRNA sulfurtransferase ThiI [K03151; EC 2.8.1.4]
- thiS (CH59_1665): thiamine biosynthesis protein ThiS [K03154]
- CH59_1664: thiF family protein [K03148; EC 2.7.7.73]
